Model Exported from COBRA Toolbox (emilpaulitz/PCM): MetaCyc:thiazole component of thiamine diphosphate biosynthesis III
Organism: an organism or community that the file does not name
3 reactions and 1 gene.

- NAD+ + Glycine + H+, proton + [Protein]-L-cysteine → 3 H2O, water + ADP-5-ethyl-4-methylthiazole-2-carboxylate + Nicotinamide + [Protein]-dehydroalanine in the chloroplast. NAD+:glycine ADP-D-ribosyltransferase (dehydroalanine-producing) (EC 2.4.2.60), encoded by At5g54770. KEGG R10685; MetaNetX MNXR139808.
- H2O, water + ADP-5-ethyl-4-methylthiazole-2-carboxylate ⇌ Adenosine 5-monophosphate + 2 H+, proton + 2-(2-Carboxy-4-methylthiazol-5-yl)ethyl phosphate in the chloroplast. R10711, encoded by At5g54770. KEGG R10711; MetaNetX MNXR139812.
- H+, proton + Hydrosulfide + [Protein]-dehydroalanine → [Protein]-L-cysteine in the chloroplast. unknown reaction; added to make thiamine phostphate biosynthesis possible, no gene assigned.